# Cardiolipin Biosynthesis CL(20:4(5Z,8Z,11Z,14Z)/22:6(4Z,7Z,10Z,13Z,16Z,19Z)/22:5(7Z,10Z,13Z,16Z,19Z)/22:5(7Z,10Z,13Z,16Z,19Z)) (SMP0072218, PW073234)

Organism: Mus musculus
Category: Metabolic

## Summary
Cardiolipin (CL) is an important component of the inner mitochondrial membrane where it constitutes about 20% of the total lipid composition. It is essential for the optimal function of numerous enzymes that are involved in mitochondrial energy metabolism (Wikipedia). Cardiolipin biosynthesis occurs mainly in the mitochondria, but there also exists an alternative synthesis route for CDP-diacylglycerol that takes place in the endoplasmic reticulum. This second route may supplement this pathway. All membrane-localized enzymes are coloured dark green in the image. First, dihydroxyacetone phosphate (or glycerone phosphate) from glycolysis is used by the cytosolic enzyme glycerol-3-phosphate dehydrogenase [NAD(+)] to synthesize sn-glycerol 3-phosphate. Second, the mitochondrial outer membrane enzyme glycerol-3-phosphate acyltransferase esterifies an acyl-group to the sn-1 position of sn-glycerol 3-phosphate to form 1-acyl-sn-glycerol 3-phosphate (lysophosphatidic acid or LPA). Third, the enzyme 1-acyl-sn-glycerol-3-phosphate acyltransferase converts LPA into phosphatidic acid (PA or 1,2-diacyl-sn-glycerol 3-phosphate) by esterifying an acyl-group to the sn-2 position of the glycerol backbone. PA is then transferred to the inner mitochondrial membrane to continue cardiolipin synthesis. Fourth, magnesium-dependent phosphatidate cytidylyltransferase catalyzes the conversion of PA into CDP-diacylglycerol. Fifth, CDP-diacylglycerol--glycerol-3-phosphate 3-phosphatidyltransferase synthesizes phosphatidylglycerophosphate (PGP). Sixth, phosphatidylglycerophosphatase and protein-tyrosine phosphatase dephosphorylates PGP to form phosphatidylglycerol (PG). Last, cardiolipin synthase catalyzes the synthesis of cardiolipin by transferring a phosphatidyl group from a second CDP-diacylglycerol to PG. It requires a divalent metal cation cofactor.

## Proteins
Glycerol-3-phosphate acyltransferase 1, mitochondrial (Gpam, Q61586); Phosphatidylglycerophosphatase and protein-tyrosine phosphatase 1 (Ptpmt1, Q66GT5); CDP-diacylglycerol--glycerol-3-phosphate 3-phosphatidyltransferase, mitochondrial (Pgs1, Q8BHF7); Phosphatidate cytidylyltransferase 2 (Cds2, Q99L43); 1-acyl-sn-glycerol-3-phosphate acyltransferase epsilon (Agpat5, Q9D1E8); Cardiolipin synthase (CMP-forming) (Crls1, Q80ZM8); Glycerol-3-phosphate dehydrogenase [NAD(+)], cytoplasmic (Gpd1, P13707)

## Metabolites
Arachidonyl-CoA; CDP-DG(20:4(5Z,8Z,11Z,14Z)/22:6(4Z,7Z,10Z,13Z,16Z,19Z)); CDP-DG(22:5(7Z,10Z,13Z,16Z,19Z)/22:5(7Z,10Z,13Z,16Z,19Z)); CL(20:4(5Z,8Z,11Z,14Z)/22:6(4Z,7Z,10Z,13Z,16Z,19Z)/22:5(7Z,10Z,13Z,16Z,19Z)/22:5(7Z,10Z,13Z,16Z,19Z)); Coenzyme A; Cytidine monophosphate; Cytidine triphosphate; Dihydroxyacetone phosphate; Docosahexaenoyl-CoA; Glycerol 3-phosphate; Hydrogen Ion; LPA(20:4(5Z,8Z,11Z,14Z)/0:0); NAD; NADH; PA(20:4(5Z,8Z,11Z,14Z)/22:6(4Z,7Z,10Z,13Z,16Z,19Z)); PG(20:4(5Z,8Z,11Z,14Z)/22:6(4Z,7Z,10Z,13Z,16Z,19Z)); PGP(20:4(5Z,8Z,11Z,14Z)/22:6(4Z,7Z,10Z,13Z,16Z,19Z)); Phosphate; Pyrophosphate; Water

## Reactions and transport
1. NADH + Dihydroxyacetone phosphate + Hydrogen Ion => NAD + Glycerol 3-phosphate; catalysed by Glycerol-3-phosphate dehydrogenase [NAD(+)], cytoplasmic (Gpd1)
2. Arachidonyl-CoA + Glycerol 3-phosphate => Coenzyme A + LPA(20:4(5Z,8Z,11Z,14Z)/0:0); catalysed by Glycerol-3-phosphate acyltransferase 1, mitochondrial (Gpam)
3. Docosahexaenoyl-CoA + LPA(20:4(5Z,8Z,11Z,14Z)/0:0) => Coenzyme A + PA(20:4(5Z,8Z,11Z,14Z)/22:6(4Z,7Z,10Z,13Z,16Z,19Z)); catalysed by 1-acyl-sn-glycerol-3-phosphate acyltransferase epsilon (Agpat5)
4. Transport: PA(20:4(5Z,8Z,11Z,14Z)/22:6(4Z,7Z,10Z,13Z,16Z,19Z)) [Mitochondrial Outer Membrane] => PA(20:4(5Z,8Z,11Z,14Z)/22:6(4Z,7Z,10Z,13Z,16Z,19Z)) [Mitochondrial Inner Membrane]
5. Cytidine triphosphate + PA(20:4(5Z,8Z,11Z,14Z)/22:6(4Z,7Z,10Z,13Z,16Z,19Z)) => CDP-DG(20:4(5Z,8Z,11Z,14Z)/22:6(4Z,7Z,10Z,13Z,16Z,19Z)) + Pyrophosphate; catalysed by Phosphatidate cytidylyltransferase 2 (Cds2); EC 2.7.7.41
6. CDP-DG(20:4(5Z,8Z,11Z,14Z)/22:6(4Z,7Z,10Z,13Z,16Z,19Z)) + Glycerol 3-phosphate => PGP(20:4(5Z,8Z,11Z,14Z)/22:6(4Z,7Z,10Z,13Z,16Z,19Z)) + Cytidine monophosphate; catalysed by CDP-diacylglycerol--glycerol-3-phosphate 3-phosphatidyltransferase, mitochondrial (Pgs1); EC 2.7.8.5
7. PGP(20:4(5Z,8Z,11Z,14Z)/22:6(4Z,7Z,10Z,13Z,16Z,19Z)) + Water => PG(20:4(5Z,8Z,11Z,14Z)/22:6(4Z,7Z,10Z,13Z,16Z,19Z)) + Phosphate; catalysed by Phosphatidylglycerophosphatase and protein-tyrosine phosphatase 1 (Ptpmt1)
8. PG(20:4(5Z,8Z,11Z,14Z)/22:6(4Z,7Z,10Z,13Z,16Z,19Z)) + CDP-DG(22:5(7Z,10Z,13Z,16Z,19Z)/22:5(7Z,10Z,13Z,16Z,19Z)) => Cytidine monophosphate + CL(20:4(5Z,8Z,11Z,14Z)/22:6(4Z,7Z,10Z,13Z,16Z,19Z)/22:5(7Z,10Z,13Z,16Z,19Z)/22:5(7Z,10Z,13Z,16Z,19Z)); catalysed by Cardiolipin synthase (CMP-forming) (Crls1)

## Linked pathways
Glycolysis via Dihydroxyacetone phosphate